One subsystem of M_xanthus_model_V3 (BondonMickael/M_xanthus-E_coli-Predation), a genome-scale metabolic model of an organism or community that the file does not name: 11 reactions and 7 genes.
The model file names no subsystems; reactions are grouped by the subsystem or pathway that their identifiers have in BiGG, VMH, KEGG or MetaCyc, so a group may be only a fragment of its pathway.

1. D-ribulose 5-phosphate formate-lyase (L-3,4-dihydroxybutan-2-one 4-phosphate-forming) [c], EC 4.1.99.12
   D-Ribulose5-phosphate => 3-4-dihydroxy-2-butanone4-phosphate + Formate  (cytosol)
   Genes: MXAN_3410

2. 5-amino-6-(D-ribitylamino)uracil butanedionetransferase [c], EC 2.5.1.78
   4--1-D-Ribitylamino-5-aminouracil + 3-4-dihydroxy-2-butanone4-phosphate => 6-7-Dimethyl-8--1-D-ribityllumazine + 2 H2O + H+ + Phosphate  (cytosol)
   Genes: MXAN_4762

3. 6,7-Dimethyl-8-(1-D-ribityl)lumazine:6,7-dimethyl-8-(1-D-ribityl)lumazine 2,3-butanediyltransferase [c], EC 2.5.1.9
   2 6-7-Dimethyl-8--1-D-ribityllumazine + H+ => 4--1-D-Ribitylamino-5-aminouracil + Riboflavin  (cytosol)
   Genes: MXAN_4763

4. ATP:riboflavin 5'-phosphotransferase, EC 2.7.1.26
   ATP + Riboflavin <=> ADP + FMN + H+  (cytosol)
   Genes: MXAN_5789

5. ATP:FMN adenylyltransferase, EC 2.7.7.2
   ATP + FMN + H+ => FAD + PPi  (cytosol)
   Genes: MXAN_5789

6. GTP 7,8-8,9-dihydrolase (diphosphate-forming) [c], EC 3.5.4.25
   GTP + 3 H2O => 2,5-Diamino-6-(5'-phosphoribosylamino)-4-pyrimidineone + Formate + 2 H+ + PPi  (cytosol)
   Genes: MXAN_4213 and MXAN_3410

7. 2,5-Diamino-6-hydroxy-4-(5-phosphoribosylamino)-pyrimidine 2-aminohydrolase [c], EC 3.5.4.26
   2,5-Diamino-6-(5'-phosphoribosylamino)-4-pyrimidineone + H2O + H+ => 5-Amino-6--5-phosphoribosylaminouracil + NH3  (cytosol)
   Genes: MXAN_4764

8. 5-amino-6-(5-phosphoribitylamino)uracil:NADP+ 1'-oxidoreductase, EC 1.1.1.193
   5-Amino-6--5-phosphoribitylaminouracil + NADP <=> 5-Amino-6--5-phosphoribosylaminouracil + H+ + NADPH  (cytosol)
   Genes: MXAN_4764

9. 2,5-diamino-6-(5-phospho-D-ribitylamino)pyrimidin-4(3H)-one:NAD+ 1'-oxidoreductase [c], EC 1.1.1.302
   2,5-Diamino-6-(5'-phosphoribosylamino)-4-pyrimidineone + H+ + NADH <=> 2,5-diamino-6-ribitylamino-4(3H)-pyrimidinone 5'-phosphate + NAD  (cytosol)
   Genes: MXAN_4511

10. 2,5-diamino-6-ribitylamino-4(3H)-pyrimidinone 5'-phosphate deaminase, EC 3.5.4.-
   2,5-diamino-6-ribitylamino-4(3H)-pyrimidinone 5'-phosphate + H2O + H+ => 5-Amino-6--5-phosphoribitylaminouracil + NH3  (cytosol)
   Genes: MXAN_4764

11. pyrimidine phosphatase, EC 3.1.3.-, 3.1.3.104
   5-Amino-6--5-phosphoribitylaminouracil + H2O => 4--1-D-Ribitylamino-5-aminouracil + Phosphate  (cytosol)

Genes: MXAN_3410, MXAN_4213, MXAN_5789, MXAN_4762, MXAN_4763, MXAN_4764, MXAN_4511

Subsystem: Riboflavin metabolism